UDP-alpha-D-galactose biosynthesis in Roseicyclus elongatus
Subsystem of Roseibacterium-elongatum (paromita98/RECONSTRUCTION-OF-GENOME-SCALE-METABOLIC-MODEL), a genome-scale metabolic model of Roseicyclus elongatus. It holds 3 reactions and 1 gene.

1. UDPglucose 4-epimerase, EC 5.1.3.2
   UDP-glucose <-> UDP-galactose  (cytosol)
   Genes: NZ_CP004372_1_1185451_1184456
   MetaNetX MNXR105057

2. UDP-N-acetyl-D-glucosamine 4-epimerase, EC 5.1.3.2
   UDP-N-acetylglucosamine <-> UDP-N-acetyl-D-galactosamine  (cytosol)
   Genes: NZ_CP004372_1_1185451_1184456
   KEGG R00418; MetaNetX MNXR105027

3. dTDPglucose 4-epimerase, EC 5.1.3.2
   dTDPglucose <-> dTDP-galactose  (cytosol)
   Genes: NZ_CP004372_1_1185451_1184456
   KEGG R02984; MetaNetX MNXR107867